One subsystem of Photobacterium_sp_A22_bc66_testmultiplegenomes (TheMEMOLab/SalmonMicrobialGenomeAtlas_SMGA), a genome-scale metabolic model of an organism or community that the file does not name: 11 reactions and 9 genes.
The model file names no subsystems; reactions are grouped by the subsystem or pathway that their identifiers have in BiGG, VMH, KEGG or MetaCyc, so a group may be only a fragment of its pathway.

reaction | equation | compartment | EC | gene rule | PMID
CTP 2 C Methyl D erythritol 4 phosphate cytidylyltransferase | CTP + 2-C-methyl-D-erythritol 4-phosphate → Diphosphate + 4-(cytidine 5'-diphospho)-2-C-methyl-D-erythritol | cytosol | 2.7.7.60 | Photobacterium_sp._A22_bc66__testmultiplegenomes.RAST.CDS.917 | -
ATP 4 Cytidine 5 diphospho 2 C methyl D erythritol 2 phosphotransferase | ATP + 4-(cytidine 5'-diphospho)-2-C-methyl-D-erythritol → H+ + ADP + 2-phospho-4-(cytidine 5'-diphospho)-2-C-methyl-D-erythritol | cytosol | 2.7.1.148 | Photobacterium_sp._A22_bc66__testmultiplegenomes.RAST.CDS.1094 | -
2 Phospho 4 cytidine 5 diphospho 2 C methyl D erythritol CMP lyase cyclizing | 2-phospho-4-(cytidine 5'-diphospho)-2-C-methyl-D-erythritol ⇌ CMP + 2-C-methyl-D-erythritol 2,4-cyclodiphosphate | cytosol | 4.6.1.12 | Photobacterium_sp._A22_bc66__testmultiplegenomes.RAST.CDS.918 | -
1 Deoxy D xylulose 5 phosphate isomeroreductase | NADP+ + 2-C-methyl-D-erythritol 4-phosphate ⇌ H+ + NADPH + 1-deoxy-D-xylulose 5-phosphate | cytosol | 1.1.1.267 | Photobacterium_sp._A22_bc66__testmultiplegenomes.RAST.CDS.1008 | -
isopentenyl diphosphate NADP plus oxidoreductase | H+ + NADPH + 1-hydroxy-2-methyl-2-(E)-butenyl 4-diphosphate → H2O + NADP+ + Isopentenyl diphosphate | cytosol | 1.17.1.2 | Photobacterium_sp._A22_bc66__testmultiplegenomes.RAST.CDS.3397 | -
Isopentenyl diphosphate delta3 delta2 isomerase | Isopentenyl diphosphate ⇌ Dimethylallyl diphosphate | cytosol | 5.3.3.2 | Photobacterium_sp._A22_bc66__testmultiplegenomes.RAST.CDS.3942 or Photobacterium_sp._A22_bc66__testmultiplegenomes.RAST.CDS.3519 | -
GPPSYN RXN | Isopentenyl diphosphate + Dimethylallyl diphosphate → H+ + Diphosphate + Geranyl diphosphate | cytosol | 2.5.1.1 | Photobacterium_sp._A22_bc66__testmultiplegenomes.RAST.CDS.3213 | -
Geranyl diphosphate isopentenyl diphosphate geranyltrans transferase | Isopentenyl diphosphate + Geranyl diphosphate → H+ + Diphosphate + Farnesyl diphosphate | cytosol | 2.5.1.10 | Photobacterium_sp._A22_bc66__testmultiplegenomes.RAST.CDS.3213 | -
2E 6E farnesyl diphosphate isopentenyl diphosphate farnesyltranstransferase adding 5 isopentenyl units | 5 Isopentenyl diphosphate + Farnesyl diphosphate → 5 H+ + 5 Diphosphate + All-trans-Octaprenyl diphosphate | cytosol | 2.5.1.90 | Photobacterium_sp._A22_bc66__testmultiplegenomes.RAST.CDS.51 | -
2E 6E farnesyl diphosphate isopentenyl diphosphate cistransferase adding 8 isopentenyl units | 7 Isopentenyl diphosphate + Trans,trans,cis-Geranylgeranyl diphosphate → 7 H+ + 7 Diphosphate + Undecaprenyl diphosphate | cytosol | 2.5.1.31 | unknown gene | -
R08210 | H+ + NADH + 1-hydroxy-2-methyl-2-(E)-butenyl 4-diphosphate → H2O + NAD+ + Dimethylallyl diphosphate | cytosol | 1.17.1.2 | Photobacterium_sp._A22_bc66__testmultiplegenomes.RAST.CDS.3397 | -

Subsystem: Terpenoid backbone biosynthesis